One subsystem of model (cdalldorf/coralme), a genome-scale metabolic model of an organism or community that the file does not name: 9 reactions and 14 genes.
The model file names no subsystems; reactions are grouped by the subsystem or pathway that their identifiers have in BiGG, VMH, KEGG or MetaCyc, so a group may be only a fragment of its pathway.

- 3-Phospho-D-glycerate + NAD+ → 3-Phosphohydroxypyruvate + H+ + NADH in the cytosol. Phosphoglycerate dehydrogenase (EC 1.1.1.95), encoded by G_PA14_04110 [JHW37_01475].
- H2O + O-Phospho-L-serine → Phosphate + L-Serine in the cytosol. Phosphoserine phosphatase (L-serine) (EC 3.1.3.3), encoded by G_PA14_65560 [JHW37_26595].
- L-Serine + 5,6,7,8-Tetrahydrofolate ⇌ Glycine + H2O + 5,10-Methylenetetrahydrofolate in the cytosol. Glycine hydroxymethyltransferase, reversible (EC 2.1.2.1), encoded by G_PA14_71460 [JHW37_28955] or G_PA14_33010 [JHW37_13610] or G_PA14_60890 [JHW37_24665].
- NADP+ + L-Serine ⇌ 2-Aminomalonate semialdehyde + H+ + NADPH in the cytosol. L-serine dehydrogenase (EC 1.1.1.276, 1.1.1.313), encoded by G_PA14_64840 [JHW37_26325].
- L-Serine → Ammonium + Pyruvate in the cytosol. L-serine deaminase (EC 4.3.1.15, 4.3.1.17, 4.3.1.19), encoded by G_PA14_71060 [JHW37_28775] or G_PA14_33030 [JHW37_13615].
- H2O + O2 + Sarcosine → Formaldehyde + Glycine + Hydrogen peroxide in the cytosol. Sarcosine oxidase (EC 1.5.3.1), encoded by G_PA14_71470 [JHW37_28960] and G_PA14_71490 [JHW37_28965] and G_PA14_71500 [JHW37_28970] and G_PA14_71510 [JHW37_28975].
- D-Serine → Ammonium + Pyruvate in the cytosol. D-serine deaminase (EC 4.3.1.18), encoded by G_PA14_20650 [JHW37_07950].
- (S)-2-Hydroxyglutarate + NAD+ ⇌ 2-Oxoglutarate + H+ + NADH in the cytosol. (S)-alpha-hydroxyglutarate dehydrogenase (EC 1.1.1.272, 1.1.1.399), encoded by G_PA14_04110 [JHW37_01475].
- (S)-2-Hydroxyglutarate + O2 → 2-Oxoglutarate + Hydrogen peroxide in the cytosol. S-2-hydroxyglutarate oxidase, encoded by G_PA14_67970 [JHW37_27435].

Subsystem: Glycine and Serine Metabolism